Model Exported from COBRA Toolbox (hongzhonglu/yeast_GEM_multi_omics_analysis): Transport [c, ce]
Organism: Saccharomyces cerevisiae S288C
30 reactions and 6 genes.

1. (1->3)-beta-D-glucan transport
   (1->3)-beta-D-glucan (s_0001) <-> (1->3)-beta-D-glucan (s_0002)  (cytoplasm)

2. ATP transport, cytoplasm-cell envelope
   ATP (s_0434) <-> ATP (s_2856)  (cytoplasm)

3. ADP transport, cytoplasm-cell envelope
   ADP (s_0394) <-> ADP (s_3324)  (cytoplasm)

4. H+ transport, cytoplasm-cell envelope
   H+ (s_0794) <-> H+ (s_0793)  (cytoplasm)

5. H2O transport, cytoplasm-cell envelope
   H2O (s_0803) <-> H2O (s_3449)  (cytoplasm)
   Genes: AQY2 or YLL053C or AQY1

6. phosphate transport, cytoplasm-cell envelope
   phosphate (s_1322) <-> phosphate (s_3536)  (cytoplasm)
   Genes: PHO87 or PHO90 or PHO84

7. palmitate transport, cell envelope-cytoplasm
   palmitate (s_3463) <-> palmitate (s_1286)  (cytoplasm)

8. palmitoleate transport, cell envelope-cytoplasm
   palmitoleate (s_3451) <-> palmitoleate (s_1293)  (cytoplasm)

9. stearate transport, cell envelope-cytoplasm
   stearate (s_3464) <-> stearate (s_1449)  (cytoplasm)

10. oleate transport, cell envelope-cytoplasm
   oleate (s_3459) <-> oleate (s_1260)  (cytoplasm)

11. icosanoyl-CoA transport, cell envelope-cytoplasm
   icosanoyl-CoA (s_2861) <-> icosanoyl-CoA (s_2878)  (cytoplasm)

12. docosanoyl-CoA transport, cell envelope-cytoplasm
   docosanoyl-CoA (s_2863) <-> docosanoyl-CoA (s_2880)  (cytoplasm)

13. tetracosanoyl-CoA transport, cell envelope-cytoplasm
   tetracosanoyl-CoA (s_2865) <-> tetracosanoyl-CoA (s_1479)  (cytoplasm)

14. hexacosanoyl-CoA transport, cell envelope-cytoplasm
   hexacosanoyl-CoA (s_2867) <-> hexacosanoyl-CoA (s_0816)  (cytoplasm)

15. 1-phosphatidyl-1D-myo-inositol 4,5-bisphosphate (1-16:0, 2-16:1) transport, cell envelope-cytoplasm
   1-phosphatidyl-1D-myo-inositol 4,5-bisphosphate (1-16:0, 2-16:1) (s_3408) <-> 1-phosphatidyl-1D-myo-inositol 4,5-bisphosphate (1-16:0, 2-16:1) (s_3496)  (cytoplasm)

16. 1-phosphatidyl-1D-myo-inositol 4,5-bisphosphate (1-16:1, 2-16:1) transport, cell envelope-cytoplasm
   1-phosphatidyl-1D-myo-inositol 4,5-bisphosphate (1-16:1, 2-16:1) (s_3409) <-> 1-phosphatidyl-1D-myo-inositol 4,5-bisphosphate (1-16:1, 2-16:1) (s_3499)  (cytoplasm)

17. 1-phosphatidyl-1D-myo-inositol 4,5-bisphosphate (1-18:0, 2-16:1) transport, cell envelope-cytoplasm
   1-phosphatidyl-1D-myo-inositol 4,5-bisphosphate (1-18:0, 2-16:1) (s_3410) <-> 1-phosphatidyl-1D-myo-inositol 4,5-bisphosphate (1-18:0, 2-16:1) (s_3501)  (cytoplasm)

18. 1-phosphatidyl-1D-myo-inositol 4,5-bisphosphate (1-18:1, 2-16:1) transport, cell envelope-cytoplasm
   1-phosphatidyl-1D-myo-inositol 4,5-bisphosphate (1-18:1, 2-16:1) (s_3411) <-> 1-phosphatidyl-1D-myo-inositol 4,5-bisphosphate (1-18:1, 2-16:1) (s_3503)  (cytoplasm)

19. 1-phosphatidyl-1D-myo-inositol 4,5-bisphosphate (1-16:0, 2-18:1) transport, cell envelope-cytoplasm
   1-phosphatidyl-1D-myo-inositol 4,5-bisphosphate (1-16:0, 2-18:1) (s_3412) <-> 1-phosphatidyl-1D-myo-inositol 4,5-bisphosphate (1-16:0, 2-18:1) (s_3505)  (cytoplasm)

20. 1-phosphatidyl-1D-myo-inositol 4,5-bisphosphate (1-16:1, 2-18:1) transport, cell envelope-cytoplasm
   1-phosphatidyl-1D-myo-inositol 4,5-bisphosphate (1-16:1, 2-18:1) (s_3413) <-> 1-phosphatidyl-1D-myo-inositol 4,5-bisphosphate (1-16:1, 2-18:1) (s_3507)  (cytoplasm)

21. 1-phosphatidyl-1D-myo-inositol 4,5-bisphosphate (1-18:0, 2-18:1) transport, cell envelope-cytoplasm
   1-phosphatidyl-1D-myo-inositol 4,5-bisphosphate (1-18:0, 2-18:1) (s_3414) <-> 1-phosphatidyl-1D-myo-inositol 4,5-bisphosphate (1-18:0, 2-18:1) (s_3509)  (cytoplasm)

22. 1-phosphatidyl-1D-myo-inositol 4,5-bisphosphate (1-18:1, 2-18:1) transport, cell envelope-cytoplasm
   1-phosphatidyl-1D-myo-inositol 4,5-bisphosphate (1-18:1, 2-18:1) (s_3415) <-> 1-phosphatidyl-1D-myo-inositol 4,5-bisphosphate (1-18:1, 2-18:1) (s_3511)  (cytoplasm)

23. 1-phosphatidyl-1D-myo-inositol 4-phosphate (1-16:0, 2-16:1) transport, cell envelope-cytoplasm
   1-phosphatidyl-1D-myo-inositol 4-phosphate (1-16:0, 2-16:1) (s_3325) <-> 1-phosphatidyl-1D-myo-inositol 4-phosphate (1-16:0, 2-16:1) (s_3576)  (cytoplasm)

24. 1-phosphatidyl-1D-myo-inositol 4-phosphate (1-16:1, 2-16:1) transport, cell envelope-cytoplasm
   1-phosphatidyl-1D-myo-inositol 4-phosphate (1-16:1, 2-16:1) (s_3327) <-> 1-phosphatidyl-1D-myo-inositol 4-phosphate (1-16:1, 2-16:1) (s_3577)  (cytoplasm)

25. 1-phosphatidyl-1D-myo-inositol 4-phosphate (1-18:0, 2-16:1) transport, cell envelope-cytoplasm
   1-phosphatidyl-1D-myo-inositol 4-phosphate (1-18:0, 2-16:1) (s_3329) <-> 1-phosphatidyl-1D-myo-inositol 4-phosphate (1-18:0, 2-16:1) (s_3578)  (cytoplasm)

26. 1-phosphatidyl-1D-myo-inositol 4-phosphate (1-18:1, 2-16:1) transport, cell envelope-cytoplasm
   1-phosphatidyl-1D-myo-inositol 4-phosphate (1-18:1, 2-16:1) (s_3331) <-> 1-phosphatidyl-1D-myo-inositol 4-phosphate (1-18:1, 2-16:1) (s_3579)  (cytoplasm)

27. 1-phosphatidyl-1D-myo-inositol 4-phosphate (1-16:0, 2-18:1) transport, cell envelope-cytoplasm
   1-phosphatidyl-1D-myo-inositol 4-phosphate (1-16:0, 2-18:1) (s_3333) <-> 1-phosphatidyl-1D-myo-inositol 4-phosphate (1-16:0, 2-18:1) (s_3580)  (cytoplasm)

28. 1-phosphatidyl-1D-myo-inositol 4-phosphate (1-16:1, 2-18:1) transport, cell envelope-cytoplasm
   1-phosphatidyl-1D-myo-inositol 4-phosphate (1-16:1, 2-18:1) (s_3335) <-> 1-phosphatidyl-1D-myo-inositol 4-phosphate (1-16:1, 2-18:1) (s_3581)  (cytoplasm)

29. 1-phosphatidyl-1D-myo-inositol 4-phosphate (1-18:0, 2-18:1) transport, cell envelope-cytoplasm
   1-phosphatidyl-1D-myo-inositol 4-phosphate (1-18:0, 2-18:1) (s_3337) <-> 1-phosphatidyl-1D-myo-inositol 4-phosphate (1-18:0, 2-18:1) (s_3582)  (cytoplasm)

30. 1-phosphatidyl-1D-myo-inositol 4-phosphate (1-18:1, 2-18:1) transport, cell envelope-cytoplasm
   1-phosphatidyl-1D-myo-inositol 4-phosphate (1-18:1, 2-18:1) (s_3339) <-> 1-phosphatidyl-1D-myo-inositol 4-phosphate (1-18:1, 2-18:1) (s_3583)  (cytoplasm)

Genes: AQY2, YLL053C, AQY1, PHO87, PHO90, PHO84